One subsystem of ARA (lmarmiesse/TIMViz), a genome-scale metabolic model of Arabidopsis thaliana: 6 reactions and 31 genes.

reaction | equation | compartment | EC | gene rule | PMID
GLYC3PDEHYDROGBIOSYN-RXN | H+ + dihydroxyacetone phosphate + NAD(P)H → NAD(P)+ + sn-glycerol-3-phosphate | cytosol | 1.1.1.94 | GLY1 [AT2G40690] or GPDHp [AT5G40610] or GLY1 [AT2G40690] or GPDHp [AT5G40610] | -
acyl-ACP:sn-glycerol-3-phosphate 1-O-acyltransferase | sn-glycerol-3-phosphate + an acyl-[acyl-carrier protein] → a 1-acyl-sn-glycerol 3-phosphate + a holo-[acyl-carrier protein] | cytosol | 2.3.1.15 | GPAT8 [AT4G00400] or GPAT1 [AT1G06520] or GPAT7 [AT5G06090] or GPAT6 [AT2G38110] or GPAT5 [AT3G11430] or ATS1 [AT1G32200] or GPAT4 [AT1G01610] or GPAT2 [AT1G02390] or GPAT3 [AT4G01950] or AT3G11325 or GPAT9 [AT5G60620] or GQT-1133 | -
1-acylglycerol-3-phosphate O-acyltransferase | a 1-acyl-sn-glycerol 3-phosphate + an acyl-[acyl-carrier protein] → a 1,2-diacyl-sn-glycerol 3-phosphate + a holo-[acyl-carrier protein] | cytosol | 2.3.1.51 | (LPLAT1 [AT1G12640.1]) or (AT4G24160 [AT4G24160.1]) or (LPAT4 [AT1G75020.2]) or (LPAT4 [AT1G75020.1]) or (LPAT5 [AT3G18850.4]) or (LPAT5 [AT3G18850.5]) or (LPAT5 [AT3G18850.3]) or (GPAT7 [AT5G06090.1]) or (LPAT5 [AT3G18850.2]) or (LPAT5 [AT3G18850.1]) or (LPLAT2 [AT1G63050.1]) or (AT3G11325 [AT3G11325.1]) or (AT4G24160 [AT4G24160.2]) or (GPAT5 [AT3G11430.1]) or (LPAT3 [AT1G51260.1]) or (LPAT2 [AT3G57650.1]) or (ATS2) | -
CDPDIGLYSYN-RXN | H+ + a 1,2-diacyl-sn-glycerol 3-phosphate + CTP → a CDP-diacylglycerol + diphosphate | cytosol | 2.7.7.41 | GQT-551 or GQT-550 or CDS1 [AT1G62430] or CDS2 [AT4G22340] or AT4G26770 or CDS5 [AT3G60620] or CDS4 [AT2G45150] or GQT-551 or GQT-550 or CDS1 [AT1G62430] or CDS2 [AT4G22340] or AT4G26770 or CDS5 [AT3G60620] or CDS4 [AT2G45150] | -
PHOSPHAGLYPSYN-RXN | a CDP-diacylglycerol + sn-glycerol-3-phosphate → H+ + an L-1-phosphatidylglycerol-phosphate + CMP | cytosol | 2.7.8.5 | PGPS2 [AT3G55030] or PGP1 [AT2G39290] | -
PGPPHOSPHA-RXN | H2O + an L-1-phosphatidylglycerol-phosphate → an L-1-phosphatidyl-glycerol + pI | cytosol | 3.1.3.27 | - | -

Subsystem: phosphatidylglycerol biosynthesis I (plastidic)